Pentose phosphate pathway in Homo sapiens
Subsystem of Homo sapiens (matthiaskoenig/cy3sbml), a genome-scale metabolic model of Homo sapiens. It holds 8 reactions and 8 genes.
The model file names no subsystems; reactions are grouped by the subsystem or pathway that their identifiers have in BiGG, VMH, KEGG or MetaCyc, so a group may be only a fragment of its pathway.

1. glucose 6-phosphate dehydrogenase, EC 1.1.1.363, 1.1.1.49
   D-Glucose 6-phosphate + NADP+ ⇌ NADPH + H+ + 6-phospho-D-glucono-1,5-lactone  (cytosol)
   Genes: G6pd_AT1

2. 6-phosphogluconolactonase, EC 3.1.1.31
   H2O + 6-phospho-D-glucono-1,5-lactone → H+ + 6-Phospho-D-gluconate  (cytosol)
   Genes: Pgls_AT1

3. phosphogluconate dehydrogenase, EC 1.1.1.351, 1.1.1.44
   NADP+ + 6-Phospho-D-gluconate → CO2 + NADPH + D-Ribulose 5-phosphate  (cytosol)
   Genes: Pgd_AT1

4. ribulose 5-phosphate 3-epimerase, EC 5.1.3.1
   D-Ribulose 5-phosphate ⇌ D-Xylulose 5-phosphate  (cytosol)
   Genes: Rpe_AT2 or Rpe_AT1

5. transketolase, EC 2.2.1.1
   alpha-D-Ribose 5-phosphate + D-Xylulose 5-phosphate ⇌ Sedoheptulose 7-phosphate + Glyceraldehyde 3-phosphate  (cytosol)
   Genes: Tkt_AT1

6. transaldolase, EC 2.2.1.2
   Sedoheptulose 7-phosphate + Glyceraldehyde 3-phosphate ⇌ D-Erythrose 4-phosphate + D-Fructose 6-phosphate  (cytosol)
   Genes: Taldo1_AT1

7. transketolase, EC 2.2.1.1
   D-Erythrose 4-phosphate + D-Xylulose 5-phosphate ⇌ D-Fructose 6-phosphate + Glyceraldehyde 3-phosphate  (cytosol)
   Genes: Tkt_AT1

8. ribose-5-phosphate isomerase, EC 5.3.1.6
   alpha-D-Ribose 5-phosphate ⇌ D-Ribulose 5-phosphate  (cytosol)
   Genes: Rpia_AT1

Genes: G6pd_AT1, Pgd_AT1, Pgls_AT1, Rpe_AT2, Rpe_AT1, Rpia_AT1, Taldo1_AT1, Tkt_AT1